AGORA2 Bacillus cereus BAG5X12 1: Galactose metabolism
Organism: Bacillus cereus BAG5X12 1
7 reactions and 19 genes.

- 2-Dehydro-3-deoxy-D-galactonate 6-phosphate <-> Glyceraldehyde 3-phosphate + Pyruvate in the cytosol. 2-dehydro-3-deoxy-6-phosphogalactonate aldolase (EC 4.1.2.21), encoded by WP_000532264.1 or WP_000358062.1 or IEG_RS00335.
- D-galactopyranose 1-phosphate + proton + UTP <-> Diphosphate + UDP-D-galactose(2-) in the cytosol. Galactose-1-Phosphate Uridylyltransferase (EC 2.7.7.10, 2.7.7.64), encoded by IEG_RS27170.
- UDPglucose <-> UDP-D-galactose(2-) in the cytosol. UDPglucose 4-Epimerase (EC 5.1.3.2), encoded by WP_000996548.1 or WP_002102826.1 or IEG_RS08000 or WP_001230827.1 or IEG_RS24475 or IEG_RS25425 or WP_000723123.1 or IEG_RS26760.
- D-Glucose 1-phosphate + proton + UTP <-> Diphosphate + UDPglucose in the cytosol. UTP-Glucose-1-Phosphate Uridylyltransferase (EC 2.7.7.9), encoded by IEG_RS24540 or WP_000757837.1 or IEG_RS22840 or WP_002097988.1.
- 3-Ketolactose + Water <-> 3-Keto-beta-D-galactose + beta D-glucose in the cytosol. 3-Ketolactose galactohydrolase, encoded by IEG_RS26765 or IEG_RS26725.
- Water + Lactose -> D-Galactose + D-glucose in the cytosol. b-galactosidase (EC 3.2.1.23), encoded by (IEG_RS26765 or IEG_RS26725) or (IEG_RS26765 or IEG_RS26725).
- 1,4-Lactone + Water <-> 4-Hydroxyacid + proton in the cytosol. 1,4-Lactone hydroxyacylhydrolase, encoded by WP_002103942.1.

Genes: WP_000532264.1, WP_000358062.1, IEG_RS00335, IEG_RS27170, IEG_RS24540, WP_000757837.1, IEG_RS22840, WP_002097988.1, IEG_RS26765, IEG_RS26725, WP_002103942.1, WP_000996548.1, WP_002102826.1, IEG_RS08000, WP_001230827.1, IEG_RS24475, IEG_RS25425, WP_000723123.1, IEG_RS26760